Arginine and proline metabolism in Lactobacillus sp. wkB10
Subsystem of Lactobacillus sp. wkB10 (Tjmoutinho/Lactobacillus), a genome-scale metabolic model of Lactobacillus sp. wkB10. It holds 11 reactions and 7 genes.
The model file names no subsystems; reactions are grouped by the subsystem or pathway that their identifiers have in BiGG, VMH, KEGG or MetaCyc, so a group may be only a fragment of its pathway.

- H2O + H+ + Creatinine ⇌ NH3 + N-Methylhydantoin in the cytosol. Creatinine iminohydrolase (EC 3.5.4.1, 3.5.4.21), encoded by 1545701_._3_._peg_._749.
- Ornithine + H+ → CO2 + Putrescine in the cytosol. L-ornithine carboxy-lyase (putrescine-forming) (EC 4.1.1.17), encoded by 1545701_._3_._peg_._496.
- NH3 + 2,5-Dioxopentanoate → H2O + H+ + 1-Pyrroline-4-hydroxy-2-carboxylate in the cytosol. 1-Pyrroline-4-hydroxy-2-carboxylate aminohydrolase (decyclizing) (EC 3.5.4.22), encoded by 1545701_._3_._peg_._751.
- L-Glutamate5-semialdehyde → H2O + H+ + 1-Pyrroline-5-carboxylate in the cytosol. L-glutamate 5-semialdehyde dehydratase (spontaneous), no gene assigned.
- NADP + L-Proline ⇌ NADPH + 2 H+ + 1-Pyrroline-5-carboxylate in the cytosol. L-Proline:NADP+ 5-oxidoreductase (EC 1.5.1.2), encoded by 1545701_._3_._peg_._671.
- NAD + L-Proline ⇌ NADH + 2 H+ + 1-Pyrroline-5-carboxylate in the cytosol. L-Proline:NAD+ 5-oxidoreductase (EC 1.5.1.2), encoded by 1545701_._3_._peg_._671.
- H2O + NADP + gamma-glutamyl-gamma-butyraldehyde → NADPH + 2 H+ + gamma-Glutamyl-GABA in the cytosol. gamma-glutamyl-gamma aminobutyric acid dehydrogenase (EC 1.2.1.-), encoded by 1545701_._3_._peg_._490.
- Ornithine ⇌ NH3 + L-Proline in the cytosol. L-ornithine ammonia-lyase (cyclizing; L-proline-forming) (EC 4.3.1.12), encoded by 1545701_._3_._peg_._809.
- Carbamoylphosphate + N-Acetylornithine → Phosphate + H+ + N-Acetyl-L-citrulline in the cytosol. carbamoyl-phosphate:N2-acetyl-L-ornithine carbamoyltransferase (EC 2.1.3.9), encoded by 1545701_._3_._peg_._1423.
- H2O + NAD + 4-Aminobutanal → NADH + 2 H+ + GABA in the cytosol. 4-aminobutanal:NAD+ 1-oxidoreductase (EC 1.2.1.-, 1.2.1.19, 1.2.1.3), encoded by 1545701_._3_._peg_._490.
- H2O + NAD + gamma-glutamyl-gamma-butyraldehyde → NADH + 2 H+ + gamma-Glutamyl-GABA in the cytosol. rxn05126 (EC 1.2.1.-), encoded by 1545701_._3_._peg_._490.

Genes: 1545701_._3_._peg_._749, 1545701_._3_._peg_._496, 1545701_._3_._peg_._751, 1545701_._3_._peg_._490, 1545701_._3_._peg_._809, 1545701_._3_._peg_._671, 1545701_._3_._peg_._1423